One subsystem of 1261066.4 (emmamglass/Gardnerella_Pangenome), a genome-scale metabolic model of Gardnerella vaginalis JCP8108: 3 reactions and 6 genes.
The model file names no subsystems; reactions are grouped by the subsystem or pathway that their identifiers have in BiGG, VMH, KEGG or MetaCyc, so a group may be only a fragment of its pathway.
Gene identifiers with a prefix, such as sanw:G7063_06460, appear to be sequence matches in KEGG and can belong to other species.

1. Udp-N-Acetylmuramoyl-L-Alanyl-D-Glutamate:(L)-Meso-2,6-Diaminoheptanedioate Gamma-Ligase (Adp-Forming), EC 6.3.2.13
   meso-2,6-Diaminopimelate + ATP + UDP-N-acetylmuramoyl-L-alanyl-D-glutamate → UDP-N-acetylmuramoyl-L-alanyl-D-gamma-glutamyl-meso-2-6-diaminopimelate + ADP + Phosphate + H+  (cytosol)
   Genes: sanw:G7063_06460 or bad:BAD_1085 or smur:BWP33_05770

2. UDP-N-acetylmuramoyl-L-alanyl-D-glutamyl-meso-2,6-diaminopimeloyl-D-alanyl-D-alanine synthetase, EC 6.3.2.10, 6.3.2.15
   Ala-Ala + ATP + UDP-N-acetylmuramoyl-L-alanyl-D-gamma-glutamyl-meso-2-6-diaminopimelate ⇌ UDP-N-acetylmuramoyl-L-alanyl-D-glutamyl-6-carboxy-L-lysyl-D-alanyl- D-alanine + ADP + Phosphate + H+  (cytosol)
   Genes: gvh:HMPREF9231_1087 or slac:SKTS_14590

3. N-Succinyl-LL-2,6-diaminoheptanedioate amidohydrolase, EC 3.5.1.18
   N-Succinyl-L-2,6-diaminopimelate + H2O ⇌ Succinate + LL-2,6-Diaminopimelate  (cytosol)
   Genes: sgo:SGO_0459

Genes: sanw:G7063_06460, bad:BAD_1085, smur:BWP33_05770, sgo:SGO_0459, gvh:HMPREF9231_1087, slac:SKTS_14590

Subsystem: Lysine biosynthesis